DNA replication - Staphylococcus aureus subsp. aureus SA268 (CA-MRSA)
KEGG pathway saug03030
Organism: Staphylococcus aureus subsp. aureus SA268 (CA-MRSA) (Prokaryotes > Bacteria > Bacilli > Staphylococcus)
Projected from a reference pathway through KEGG orthologs, so not all of it need apply to this organism.
Class: Genetic Information Processing > Replication and repair

A complex network of interacting proteins and enzymes is required for DNA replication. Generally, DNA replication follows a multistep enzymatic pathway. At the DNA replication fork, a DNA helicase (DnaB or MCM complex) precedes the DNA synthetic machinery and unwinds the duplex parental DNA in cooperation with the SSB or RPA. On the leading strand, replication occurs continuously in a 5 to 3 direction, whereas on the lagging strand, DNA replication occurs discontinuously by synthesis and joining of short Okazaki fragments. In prokaryotes, the leading strand replication apparatus consists of a DNA polymerase (pol III core), a sliding clamp (beta), and a clamp loader (gamma delta complex). The DNA primase (DnaG) is needed to form RNA primers. Normally, during replication of the lagging-strand DNA template, an RNA primer is removed either by an RNase H or by the 5 to 3 exonuclease activity of DNA pol I, and the DNA ligase joins the Okazaki fragments. In eukaryotes, three DNA polymerases (alpha, delta, and epsilon) have been identified. DNA primase forms a permanent complex with DNA polymerase alpha. PCNA and RFC function as a clamp and a clamp loader. FEN 1 and RNase H1 remove the RNA from the Okazaki fragments and DNA ligase I joins the DNA.

## Genes
SA268_1890: putative exonuclease [K02342; EC 2.7.7.7]
dnaE (SA268_1650): DNA polymerase III alpha subunit [K02337; EC 2.7.7.7]
polC (SA268_1156): DNA polymerase III PolC-type [K03763; EC 2.7.7.7]
dnaX (SA268_0429): DNA polymerase III, tau subunit [K02343; EC 2.7.7.7]
holB (SA268_0435): putative DNA polymerase III, delta' subunit [K02341; EC 2.7.7.7]
SA268_1544: hypothetical protein [K02340; EC 2.7.7.7]
dnaN (SA268_0002): DNA polymerase III, beta chain [K02338; EC 2.7.7.7]
dnaC (SA268_0017): DnaB-like helicase [K02314; EC 5.6.2.3]
dnaG (SA268_1520): DNA primase [K02316; EC 2.7.7.101]
ssb (SA268_0337): putative single-strand DNA-binding protein [K03111]
SA268_1425: single-stranded DNA-binding protein [K03111]
SA268_1812: single-stranded DNA-binding protein [K03111]
SA268_2008: putative single strand DNA-binding protein [K03111]
SA268_1327: hypothetical protein [K03469; EC 3.1.26.4]
rnhB (SA268_1136): putative ribonuclease HII [K03470; EC 3.1.26.4]
SA268_1028: putative ribonuclease [K03471; EC 3.1.26.4]
polA (SA268_1638): DNA polymerase I [K02335; EC 2.7.7.7]
lig (SA268_1901): DNA ligase [K01972; EC 6.5.1.2]
